# Carbon metabolism - Rickettsia rickettsii Iowa
KEGG pathway rrj01200
Organism: Rickettsia rickettsii Iowa (Prokaryotes > Bacteria > Alphaproteobacteria > Rickettsia)
Derived from the reference map by orthology, which does not show that the pathway is active here.
Class: Pathway map

[Citrate cycle (TCA cycle, Krebs cycle) (module M00009, complete in this genome)]
(1) Acetyl-CoA + Oxaloacetate <=> Citrate. Citrate + CoA <=> Acetyl-CoA + H2O + Oxaloacetate (R00351, EC 2.3.3.1). Catalysed by citrate synthase: RrIowa_1533.
(2) Citrate => Isocitrate. Citrate <=> cis-Aconitate + H2O (R01325, EC 4.2.1.3). Catalysed by aconitate hydratase A / 2-methylisocitrate dehydratase: RrIowa_1443. Then: Isocitrate <=> cis-Aconitate + H2O (R01900, EC 4.2.1.3). Catalysed by aconitate hydratase A / 2-methylisocitrate dehydratase: RrIowa_1443. Alternatively: Citrate <=> Isocitrate (R01324, EC 4.2.1.3). Catalysed by aconitate hydratase A / 2-methylisocitrate dehydratase: RrIowa_1443.
(3) Isocitrate => 2-Oxoglutarate. Isocitrate + NADP+ <=> Oxalosuccinate + NADPH + H+ (R01899, EC 1.1.1.42). Catalysed by isocitrate dehydrogenase: RrIowa_0425. Then: Oxalosuccinate <=> 2-Oxoglutarate + CO2 (R00268, EC 1.1.1.42). Catalysed by isocitrate dehydrogenase: RrIowa_0425. Alternatively: Isocitrate + NADP+ <=> 2-Oxoglutarate + CO2 + NADPH + H+ (R00267, EC 1.1.1.42). Catalysed by isocitrate dehydrogenase: RrIowa_0425.
(4) 2-Oxoglutarate + Enzyme N6-(lipoyl)lysine => [Dihydrolipoyllysine-residue succinyltransferase] S-succinyldihydrolipoyllysine. 2-Oxoglutarate + Thiamin diphosphate <=> 3-Carboxy-1-hydroxypropyl-ThPP + CO2 (R00621, EC 1.2.4.2). Catalysed by 2-oxoglutarate dehydrogenase E1 component: RrIowa_0282. Then: 3-Carboxy-1-hydroxypropyl-ThPP + Enzyme N6-(lipoyl)lysine <=> [Dihydrolipoyllysine-residue succinyltransferase] S-succinyldihydrolipoyllysine + Thiamin diphosphate (R03316, EC 1.2.4.2). Catalysed by 2-oxoglutarate dehydrogenase E1 component: RrIowa_0282. Alternatively: 2-Oxoglutarate + Enzyme N6-(lipoyl)lysine <=> [Dihydrolipoyllysine-residue succinyltransferase] S-succinyldihydrolipoyllysine + CO2 (R01700, EC 1.2.4.2). Catalysed by 2-oxoglutarate dehydrogenase E1 component: RrIowa_0282.
(5) [Dihydrolipoyllysine-residue succinyltransferase] S-succinyldihydrolipoyllysine => Succinyl-CoA + Enzyme N6-(dihydrolipoyl)lysine. Succinyl-CoA + Enzyme N6-(dihydrolipoyl)lysine <=> CoA + [Dihydrolipoyllysine-residue succinyltransferase] S-succinyldihydrolipoyllysine (R02570, EC 2.3.1.61). Catalysed by 2-oxoglutarate dehydrogenase E2 component (dihydrolipoamide succinyltransferase): RrIowa_0280.
(6) Enzyme N6-(dihydrolipoyl)lysine => Enzyme N6-(lipoyl)lysine. Enzyme N6-(dihydrolipoyl)lysine + NAD+ <=> Enzyme N6-(lipoyl)lysine + NADH + H+ (R07618, EC 1.8.1.4). Catalysed by dihydrolipoyl dehydrogenase: RrIowa_0912, RrIowa_1449.
(7) Succinyl-CoA <=> Succinate. ATP + Succinate + CoA <=> ADP + Orthophosphate + Succinyl-CoA (R00405, EC 6.2.1.5). Catalysed by succinyl-CoA synthetase alpha subunit: RrIowa_0712; succinyl-CoA synthetase beta subunit: RrIowa_0713.
(8) Succinate <=> Fumarate. Quinone + Succinate <=> Hydroquinone + Fumarate (R02164, EC 1.3.5.1). Catalysed by succinate dehydrogenase flavoprotein subunit: RrIowa_0211; succinate dehydrogenase iron-sulfur subunit: RrIowa_0091; succinate dehydrogenase cytochrome b subunit: RrIowa_0209; succinate dehydrogenase membrane anchor subunit: RrIowa_0210.
(9) Fumarate <=> (S)-Malate. (S)-Malate <=> Fumarate + H2O (R01082, EC 4.2.1.2). Catalysed by fumarate hydratase, class II: RrIowa_1204.
(10) (S)-Malate <=> Oxaloacetate. (S)-Malate + NAD+ <=> Oxaloacetate + NADH + H+ (R00342, EC 1.1.1.37). Catalysed by malate dehydrogenase: RrIowa_0618.

[CAM (Crassulacean acid metabolism), light (module M00169, complete in this genome)]
(1) (S)-Malate <=> Pyruvate + CO2. (S)-Malate + NADP+ <=> Pyruvate + CO2 + NADPH + H+ (R00216, EC 1.1.1.40). Catalysed by malate dehydrogenase (oxaloacetate-decarboxylating)(NADP+): RrIowa_0602.
(2) Pyruvate => Phosphoenolpyruvate. ATP + Pyruvate + Orthophosphate <=> AMP + Phosphoenolpyruvate + Diphosphate (R00206, EC 2.7.9.1). Catalysed by pyruvate, orthophosphate dikinase: RrIowa_0808.

[Further reactions]
Propanoyl-CoA => (S)-Methylmalonyl-CoA. ATP + Propanoyl-CoA + HCO3- <=> ADP + Orthophosphate + (S)-Methylmalonyl-CoA (R01859, EC 6.4.1.3). Catalysed by propionyl-CoA carboxylase alpha subunit: RrIowa_1135; propionyl-CoA carboxylase beta subunit: RrIowa_1136.
Acetoacetyl-CoA <=> (R)-3-Hydroxybutanoyl-CoA. (R)-3-Hydroxybutanoyl-CoA + NADP+ <=> Acetoacetyl-CoA + NADPH + H+ (R01977, EC 1.1.1.36). Catalysed by acetoacetyl-CoA reductase: RrIowa_0072.
D-Ribose 5-phosphate <=> D-Ribulose 5-phosphate (R01056, EC 5.3.1.6). Catalysed by ribose 5-phosphate isomerase B: RrIowa_0483.
Glycine => L-Serine. 5,10-Methylenetetrahydrofolate + Glycine + H2O <=> Tetrahydrofolate + L-Serine (R00945, EC 2.1.2.1). Catalysed by glycine hydroxymethyltransferase: RrIowa_1353.
Glycine => Ammonia. Glycine + Tetrahydrofolate + NAD+ <=> 5,10-Methylenetetrahydrofolate + Ammonia + CO2 + NADH + H+ (R01221, EC 1.4.1.27). Catalysed by dihydrolipoyl dehydrogenase: RrIowa_0912, RrIowa_1449.
10-Formyltetrahydrofolate => 5,10-Methenyltetrahydrofolate. 5,10-Methenyltetrahydrofolate + H2O <=> 10-Formyltetrahydrofolate + H+ (R01655, EC 3.5.4.9). Catalysed by methylenetetrahydrofolate dehydrogenase (NADP+) / methenyltetrahydrofolate cyclohydrolase: RrIowa_0761.
5,10-Methenyltetrahydrofolate => 5,10-Methylenetetrahydrofolate. 5,10-Methylenetetrahydrofolate + NADP+ <=> 5,10-Methenyltetrahydrofolate + NADPH (R01220, EC 1.5.1.5). Catalysed by methylenetetrahydrofolate dehydrogenase (NADP+) / methenyltetrahydrofolate cyclohydrolase: RrIowa_0761.
Dihydrolipoylprotein => Lipoylprotein. Dihydrolipoylprotein + NAD+ <=> Lipoylprotein + NADH + H+ (R03815, EC 1.8.1.4). Catalysed by dihydrolipoyl dehydrogenase: RrIowa_0912, RrIowa_1449.
(Z)-But-2-ene-1,2,3-tricarboxylate <=> (2S,3R)-3-Hydroxybutane-1,2,3-tricarboxylate. (2S,3R)-3-Hydroxybutane-1,2,3-tricarboxylate <=> (Z)-But-2-ene-1,2,3-tricarboxylate + H2O (R04425, EC 4.2.1.99). Catalysed by aconitate hydratase A / 2-methylisocitrate dehydratase: RrIowa_1443.
Pyruvate => Acetyl-CoA. Pyruvate + CoA + NAD+ <=> Acetyl-CoA + CO2 + NADH + H+ (R00209, EC 1.2.1.104). Catalysed by pyruvate dehydrogenase E1 component subunit alpha: RrIowa_0418; pyruvate dehydrogenase E1 component subunit beta: RrIowa_0419; dihydrolipoyl dehydrogenase: RrIowa_0912, RrIowa_1449; pyruvate dehydrogenase E2 component (dihydrolipoyllysine-residue acetyltransferase): RrIowa_0826.
2-Oxoglutarate => Succinyl-CoA. 2-Oxoglutarate + CoA + NAD+ <=> Succinyl-CoA + CO2 + NADH + H+ (R08549, EC 1.2.1.105). Catalysed by 2-oxoglutarate dehydrogenase E1 component: RrIowa_0282; dihydrolipoyl dehydrogenase: RrIowa_0912, RrIowa_1449; 2-oxoglutarate dehydrogenase E2 component (dihydrolipoamide succinyltransferase): RrIowa_0280.

[Modules complete in this genome]
Citrate cycle, first carbon oxidation, oxaloacetate => 2-oxoglutarate (M00010)
Citrate cycle, second carbon oxidation, 2-oxoglutarate => oxaloacetate (M00011)
Citrate cycle (TCA cycle, Krebs cycle) (M00009)
Pyruvate oxidation, pyruvate => acetyl-CoA (M00307)
CAM (Crassulacean acid metabolism), light (M00169)
